Oscillatoria-nigro-viridis (paromita98/RECONSTRUCTION-OF-GENOME-SCALE-METABOLIC-MODEL): TCA cycle VI (Helicobacter)
Organism: an organism or community that the file does not name
26 reactions and 5 genes.

1. (S)-Malate:oxygen oxidoreductase (rxn00264_c0), EC 1.1.5.4, 1.1.3.3
   O2 + L-Malate => H2O2 + Oxaloacetate  (cytosol)

2. acetyl-CoA:oxaloacetate C-acetyltransferase (thioester-hydrolysing) (rxn00256_c0), EC 2.3.3.3, 2.3.3.16, 2.3.3.1, 4.1.3.7
   H2O + Acetyl-CoA + Oxaloacetate => H+ + CoA + Citrate  (cytosol)
   Genes: NC_019729_1_2637468_2636383

3. citrate hydroxymutase (rxn00973_c0), EC 4.2.1.3, 4.2.1.4
   Citrate <=> Isocitrate  (cytosol)
   Genes: NC_019729_1_5505146_5507746

4. Isocitrate:NADP+ oxidoreductase (decarboxylating) (rxn00198_c0), EC 1.1.1.42
   NADP + Isocitrate => CO2 + 2-Oxoglutarate + NADPH  (cytosol)
   Genes: NC_019729_1_5228460_5229875

5. Isocitrate:NADP+ oxidoreductase (decarboxylating) (rxn01387_c0), EC 1.1.1.42
   NADP + Isocitrate <=> H+ + NADPH + Oxalosuccinate  (cytosol)
   Genes: NC_019729_1_5228460_5229875

6. oxalosuccinate carboxy-lyase (2-oxoglutarate-forming) (rxn00199_c0), EC 1.1.1.42
   H+ + Oxalosuccinate => CO2 + 2-Oxoglutarate  (cytosol)
   Genes: NC_019729_1_5228460_5229875

7. Isocitrate:NADP+ oxidoreductase (rxn15278_c0), EC 1.1.1.42
   NADP + D-threo-Isocitric acid <=> H+ + NADPH + Oxalosuccinate  (cytosol)
   Genes: NC_019729_1_5228460_5229875

8. Isocitrate:NADP+ oxidoreductase (rxn15279_c0), EC 1.1.1.42
   NADP + D-erythro-Isocitric acid <=> H+ + NADPH + Oxalosuccinate  (cytosol)
   Genes: NC_019729_1_5228460_5229875

9. isocitrate hydro-lyase (cis-aconitate-forming) (rxn01388_c0), EC 4.2.1.3, 4.2.1.4
   Isocitrate <=> H2O + cis-Aconitate  (cytosol)
   Genes: NC_019729_1_5505146_5507746

10. citrate hydro-lyase (cis-aconitate-forming) (rxn00974_c0), EC 4.2.1.3, 4.2.1.4
   Citrate <=> H2O + cis-Aconitate  (cytosol)
   Genes: NC_019729_1_5505146_5507746

11. isocitrate hydro-lyase (cis-aconitate-forming) (rxn15280_c0), EC 4.2.1.3, 4.2.1.4
   D-threo-Isocitric acid <=> H2O + cis-Aconitate  (cytosol)
   Genes: NC_019729_1_5505146_5507746

12. isocitrate hydro-lyase (cis-aconitate-forming) (rxn15281_c0), EC 4.2.1.3, 4.2.1.4
   D-erythro-Isocitric acid <=> H2O + cis-Aconitate  (cytosol)
   Genes: NC_019729_1_5505146_5507746

13. citrate hydroxymutase (rxn15171_c0), EC 4.2.1.3, 4.2.1.4
   Citrate <=> D-threo-Isocitric acid  (cytosol)
   Genes: NC_019729_1_5505146_5507746

14. Isocitrate:NADP+ oxidoreductase (decarboxylating) (rxn15022_c0), EC 1.1.1.42
   NADP + D-threo-Isocitric acid => CO2 + 2-Oxoglutarate + NADPH  (cytosol)
   Genes: NC_019729_1_5228460_5229875

15. citrate hydroxymutase (rxn15172_c0), EC 4.2.1.3, 4.2.1.4
   Citrate <=> D-erythro-Isocitric acid  (cytosol)
   Genes: NC_019729_1_5505146_5507746

16. Isocitrate:NADP+ oxidoreductase (decarboxylating) (rxn15023_c0), EC 1.1.1.42
   NADP + D-erythro-Isocitric acid => CO2 + 2-Oxoglutarate + NADPH  (cytosol)
   Genes: NC_019729_1_5228460_5229875

17. (S)-malate hydro-lyase (fumarate-forming) (rxn00799_c0), EC 4.2.1.2
   L-Malate <=> H2O + Fumarate  (cytosol)
   Genes: NC_019729_1_2563492_2564862

18. fumarate reductase (rxn08527_c0), EC 1.3.5.1
   Fumarate + Menaquinol 8 => Succinate + Menaquinone 8  (cytosol)

19. fumarate reductase complex (i.e. FRD, involved in anaerobic respiration, repressed in aerobic respiration) (rxn09272_c0), EC 1.3.5.1
   Succinate + Ubiquinone-8 => Fumarate + Ubiquinol-8  (cytosol)
   Genes: NC_019729_1_870793_869066

20. fumarate reductase (rxn08528_c0), EC 1.3.5.1
   Fumarate + 2-Demethylmenaquinol 8 => Succinate + 2-Demethylmenaquinone 8  (cytosol)

21. Succinic dehydrogenase (rxn09417_c0), EC 1.3.5.1
   Succinate + Ubiquinone-6 => Fumarate + Ubiquinol-6  (cytosol)
   Genes: NC_019729_1_870793_869066

22. succinate dehydrogenase (menaquinol 7:0 proton) (rxn13706_c0), EC 1.3.5.1
   Fumarate [cytosol] + mql7 [extracellular space] <=> Succinate [cytosol] + Menaquinone 7 [extracellular space]

23. succinate dehydrogenase (methylmenaquinol 7: 0proton) (rxn13707_c0), EC 1.3.5.1
   Fumarate [cytosol] + methymenaquinol 7 [extracellular space] => Succinate [cytosol] + methylmenaquinone 7 [extracellular space]

24. Malate dehydrogenase (menaquinone 8 as acceptor) (rxn08901_c0), EC 1.1.5.4, 1.1.3.3
   L-Malate + Menaquinone 8 => Oxaloacetate + Menaquinol 8  (cytosol)

25. FAD-dependent malate dehydrogenase (rxn08900_c0), EC 1.1.5.4, 1.1.3.3
   L-Malate + Ubiquinone-8 => Oxaloacetate + Ubiquinol-8  (cytosol)

26. MDH4 (rxn10985_c0), EC 1.1.5.4, 1.1.3.3
   L-Malate + Menaquinone6 => Oxaloacetate + Menaquinol6  (cytosol)